Pyruvate metabolism in Homo sapiens
Subsystem of enterocyte_BiGG (Anna-cell/mimeco), a genome-scale metabolic model of Homo sapiens. It holds 3 reactions and 3 genes.
The model file names no subsystems; reactions are grouped by the subsystem or pathway that their identifiers have in BiGG, VMH, KEGG or MetaCyc, so a group may be only a fragment of its pathway.

- (S)-malate(2-) + NADP+ => CO2 + pyruvate + NADPH in the mitochondrion. malic enzyme (NADP), mitochondrial (EC 1.1.1.40), encoded by ME2 or ME3.
- ATP(4-) + Bicarbonate + pyruvate => H+ + Oxaloacetate + ADP + phosphate in the mitochondrion. pyruvate carboxylase (EC 6.4.1.1), encoded by PC or PC.
- H+ + Oxaloacetate => pyruvate + CO2 in the cytosol. oxaloacetate decarboxylase (EC 1.1.1.38, 1.1.1.40, 4.1.1.3), no gene assigned.